Path2Models BMID000000141938: Streptomycin biosynthesis
Organism: Parvibaculum lavamentivorans (strain DS-1 / DSM 13023 / NCIMB 13966)
8 reactions and 14 genes.
The model assigns no subsystems; reactions are grouped by the KEGG pathway of their KEGG reaction, so a group may be only a fragment of its pathway. Arrows are two-way because the pipeline did not curate directions.

reaction | equation | compartment | EC | gene rule | PMID
ATP:D-glucose 6-phosphotransferase | H(+) + beta-D-glucose 6-phosphate(2-) + ADP ⇌ ATP + D-glucopyranose | intracellular | 2.7.1.1, 2.7.1.2 | Plav_0309 | -
dTDP-4-dehydro-6-deoxy-D-glucose 3,5-epimerase | dTDP-4-dehydro-6-deoxy-L-mannose(2-) ⇌ dTDP-4-dehydro-6-deoxy-alpha-D-glucose | intracellular | 5.1.3.13 | Plav_3305 or Plav_3351 or MetaCyc_GHQA_3351_MONOMER or MetaCyc_GHQA_3397_MONOMER | -
dTDPglucose 4,6-hydro-lyase | H2O + dTDP-4-dehydro-6-deoxy-alpha-D-glucose ⇌ dTDP-alpha-D-glucose | intracellular | 4.2.1.46 | Plav_3306 or MetaCyc_GHQA_3352_MONOMER | -
dTTP:alpha-D-glucose-1-phosphate thymidylyltransferase | H(+) + diphosphate(3-) + dTDP-alpha-D-glucose ⇌ H(+) + dTTP(3-) + alpha-D-glucose 1-phosphate(2-) | intracellular | 2.7.7.24, 2.7.7.33 | Plav_3308 or MetaCyc_GHQA_3354_MONOMER | -
alpha-D-Glucose 1-phosphate 1,6-phosphomutase | beta-D-glucose 6-phosphate(2-) ⇌ alpha-D-glucose 1-phosphate(2-) | intracellular | 5.4.2.2, 5.4.2.5 | Plav_1053 | -
dTDP-6-deoxy-L-talose:NADP+ 4-oxidoreductase | H(+) + dTDP-4-dehydro-6-deoxy-L-mannose(2-) + NADPH ⇌ NADP(+) + dTDP-6-deoxy-beta-L-mannose | intracellular | 1.1.1.133, 1.1.1.134 | - | -
1D-myo-inositol-3-phosphate lyase (isomerizing) | beta-D-glucose 6-phosphate(2-) ⇌ 1D-myo-inositol 3-phosphate(2-) | intracellular | 5.5.1.4 | - | -
1D-myo-Inositol 3-phosphate phosphohydrolase | H2O + 1D-myo-inositol 3-phosphate(2-) ⇌ myo-inositol + phosphate | intracellular | 3.1.3.25 | Plav_0630 or Plav_2101 or MetaCyc_GHQA_3166_MONOMER or MetaCyc_GHQA_3329_MONOMER | -